Cardiolipin Biosynthesis CL(22:5(4Z,7Z,10Z,13Z,16Z)/14:0/16:1(9Z)/18:2(9Z,12Z)) (SMP0229577)

Organism: Homo sapiens
Category: Metabolite Pathway / Metabolic

Summary
Cardiolipin (CL) is an important component of the inner mitochondrial membrane where it constitutes about 20% of the total lipid composition. It is essential for the optimal function of numerous enzymes that are involved in mitochondrial energy metabolism (Wikipedia). Cardiolipin biosynthesis occurs mainly in the mitochondria, but there also exists an alternative synthesis route for CDP-diacylglycerol that takes place in the endoplasmic reticulum. This second route may supplement this pathway. All membrane-localized enzymes are coloured dark green in the image. First, dihydroxyacetone phosphate (or glycerone phosphate) from glycolysis is used by the cytosolic enzyme glycerol-3-phosphate dehydrogenase [NAD(+)] to synthesize sn-glycerol 3-phosphate. Second, the mitochondrial outer membrane enzyme glycerol-3-phosphate acyltransferase esterifies an acyl-group to the sn-1 position of sn-glycerol 3-phosphate to form 1-acyl-sn-glycerol 3-phosphate (lysophosphatidic acid or LPA). Third, the enzyme 1-acyl-sn-glycerol-3-phosphate acyltransferase converts LPA into phosphatidic acid (PA or 1,2-diacyl-sn-glycerol 3-phosphate) by esterifying an acyl-group to the sn-2 position of the glycerol backbone. PA is then transferred to the inner mitochondrial membrane to continue cardiolipin synthesis. Fourth, magnesium-dependent phosphatidate cytidylyltransferase catalyzes the conversion of PA into CDP-diacylglycerol. Fifth, CDP-diacylglycerol--glycerol-3-phosphate 3-phosphatidyltransferase synthesizes phosphatidylglycerophosphate (PGP). Sixth, phosphatidylglycerophosphatase and protein-tyrosine phosphatase dephosphorylates PGP to form phosphatidylglycerol (PG). Last, cardiolipin synthase catalyzes the synthesis of cardiolipin by transferring a phosphatidyl group from a second CDP-diacylglycerol to PG. It requires a divalent metal cation cofactor.

Reactions among these elements
1. Dihydroxyacetone phosphate + NADH => Glycerol 3-phosphate + NAD; enzyme: Glycerol-3-phosphate dehydrogenase [NAD(+)], cytoplasmic (GPD1)
2. Osbondoyl-CoA + Glycerol 3-phosphate => Coenzyme A + LysoPA(22:5(4Z,7Z,10Z,13Z,16Z)/0:0); enzyme: Glycerol-3-phosphate acyltransferase (GPAM)

Proteins
Glycerol-3-phosphate dehydrogenase [NAD(+)], cytoplasmic (GPD1, P21695); 1-Acyl-sn-glycerol-3-phosphate acyltransferase epsilon (AGPAT5, Q9NUQ2); Phosphatidate cytidylyltransferase 2 (CDS2, O95674); CDP-diacylglycerol--glycerol-3-phosphate 3-phosphatidyltransferase, mitochondrial (PGS1, Q32NB8); Phosphatidylglycerophosphatase and protein-tyrosine phosphatase 1 (PTPMT1, Q8WUK0); Cardiolipin synthase (CRLS1, Q9UJA2); Glycerol-3-phosphate acyltransferase

Genes in the diagram
GPAM

Metabolites
CDP-DG(16:1(9Z)/18:2(9Z,12Z)); Coenzyme A; Cytidine monophosphate; Cytidine triphosphate; Dihydroxyacetone phosphate; Glycerol 3-phosphate; Hydrogen Ion; LysoPA(22:5(4Z,7Z,10Z,13Z,16Z)/0:0); NAD; NADH; Osbondoyl-CoA; PA(22:5(4Z,7Z,10Z,13Z,16Z)/14:0); PG(16:0/16:0); Phosphate; Pyrophosphate; Tetradecanoyl-CoA ; Water

References
PMID 16678169, PMID 21173190, PMID 22409430, PMID 16460752, PMID 24549054, PMID 7772607, PMID 14702039, PMID 17974005